Generated by homology with MetaCyc database (JunGeng/Microbiota-D3): anhydromuropeptides recycling I
Organism: Blautia hansenii DSM 20583
4 reactions and 5 genes.

- phosphoenolpyruvate + UDP-N-acetyl-alpha-D-glucosamine => phosphate + UDP-N-acetyl-alpha-D-glucosamine-enolpyruvate in the system. UDP-N-acetylglucosamine 1-carboxyvinyltransferase;UDP-N-acetylglucosamine enolpyruvyl transferase (EC 2.5.1.7), encoded by CGC63_RS00640 [WP_003023146.1] or murA [WP_009246737.1]. Rhea 18682; KEGG R00660.
- NADPH + H+ + UDP-N-acetyl-alpha-D-glucosamine-enolpyruvate => NADP+ + UDP-N-acetyl-alpha-D-muramate in the system. UDP-N-acetylenolpyruvylglucosamine reductase;UDP-N-acetylenolpyruvoylglucosamine reductase (EC 1.3.1.98), encoded by murB [WP_003022833.1]. Rhea 12250; KEGG R03192.
- N-Acetyl-D-glucosamine 6-phosphate + H2O => acetate + D-Glucosamine phosphate in the system. N-acetylglucosamine-6-phosphate deacetylase (EC 3.5.1.25), encoded by nagA [WP_003021748.1] or nagA [WP_004223418.1]. Rhea 22937; KEGG R02059.
- D-Glucosamine phosphate <=> alpha-D-glucosamine 1-phosphate in the system. phosphoglucosamine mutase (EC 5.4.2.10), encoded by glmM [WP_004223087.1]. Rhea 23427; KEGG R02060.